Pyruvate metabolism - Buchnera aphidicola (Cinara tujafilina)
KEGG pathway baj00620
Organism: Buchnera aphidicola (Cinara tujafilina) (Prokaryotes > Bacteria > Enterobacteria > Buchnera)
Genes are placed on KEGG's reference pathway by orthology. The organism may not use every step.
Only part of this genome's gene assignments is listed here.
Class: Metabolism > Carbohydrate metabolism

## Pyruvate oxidation, pyruvate => acetyl-CoA (module M00307, complete in this genome)
1) Pyruvate + Thiamin diphosphate => 2-(alpha-Hydroxyethyl)thiamine diphosphate. Pyruvate + Thiamin diphosphate <=> 2-(alpha-Hydroxyethyl)thiamine diphosphate + CO2 (R00014, EC 1.2.4.1). Catalysed by pyruvate dehydrogenase E1 component: aceE (BCTU_135).
2) 2-(alpha-Hydroxyethyl)thiamine diphosphate + Enzyme N6-(lipoyl)lysine <=> [Dihydrolipoyllysine-residue acetyltransferase] S-acetyldihydrolipoyllysine + Thiamin diphosphate (R03270, EC 1.2.4.1). Catalysed by pyruvate dehydrogenase E1 component: aceE.
3) [Dihydrolipoyllysine-residue acetyltransferase] S-acetyldihydrolipoyllysine <=> Acetyl-CoA + Enzyme N6-(dihydrolipoyl)lysine. Acetyl-CoA + Enzyme N6-(dihydrolipoyl)lysine <=> CoA + [Dihydrolipoyllysine-residue acetyltransferase] S-acetyldihydrolipoyllysine (R02569, EC 2.3.1.12). Catalysed by pyruvate dehydrogenase E2 component (dihydrolipoyllysine-residue acetyltransferase): aceF (BCTU_136).
* Alternative to steps 1-3: Pyruvate => Acetyl-CoA. Pyruvate + CoA + NAD+ <=> Acetyl-CoA + CO2 + NADH + H+ (R00209, EC 1.2.1.104). Catalysed by pyruvate dehydrogenase E1 component: aceE; dihydrolipoyl dehydrogenase: lpdA (BCTU_137); pyruvate dehydrogenase E2 component (dihydrolipoyllysine-residue acetyltransferase): aceF.
4) Enzyme N6-(dihydrolipoyl)lysine <=> Enzyme N6-(lipoyl)lysine. Enzyme N6-(dihydrolipoyl)lysine + NAD+ <=> Enzyme N6-(lipoyl)lysine + NADH + H+ (R07618, EC 1.8.1.4). Catalysed by dihydrolipoyl dehydrogenase: lpdA.

## Phosphate acetyltransferase-acetate kinase pathway, acetyl-CoA => acetate (module M00579, complete in this genome)
1) Acetyl-CoA <=> Acetyl phosphate. Acetyl-CoA + Orthophosphate <=> CoA + Acetyl phosphate (R00230, EC 2.3.1.8). Catalysed by phosphate acetyltransferase: pta (BCTU_119).
2) Acetyl phosphate <=> Acetate. ATP + Acetate <=> ADP + Acetyl phosphate (R00315, EC 2.7.2.1). Catalysed by acetate kinase: ackA (BCTU_118).

## Further reactions
* Phosphoenolpyruvate => Pyruvate. ATP + Pyruvate <=> ADP + Phosphoenolpyruvate (R00200, EC 2.7.1.40). Catalysed by pyruvate kinase: pykA (BCTU_208).
* Phosphoenolpyruvate => Pyruvate. Nucleoside triphosphate + Pyruvate <=> NDP + Phosphoenolpyruvate (R02320, EC 2.7.1.40). Catalysed by pyruvate kinase: pykA.
* (R)-S-Lactoylglutathione => (R)-Lactate. (R)-S-Lactoylglutathione + H2O <=> Glutathione + (R)-Lactate (R01736, EC 3.1.2.6). Catalysed by hydroxyacylglutathione hydrolase: gloB (BCTU_159).

## Modules complete in this genome
* Phosphate acetyltransferase-acetate kinase pathway, acetyl-CoA => acetate (M00579)
* Pyruvate oxidation, pyruvate => acetyl-CoA (M00307)
